One subsystem of Path2Models BMID000000140262, a genome-scale metabolic model of Corynebacterium pseudotuberculosis 3/99-5: 16 reactions and 9 genes.
The model assigns no subsystems; reactions are grouped by the KEGG pathway of their KEGG reaction, so a group may be only a fragment of its pathway. Arrows are two-way because the pipeline did not curate directions.

reaction | equation | compartment | EC | gene rule | PMID
ATP:pyridoxal 5'-phosphotransferase | H(+) + pyridoxamine 5'-phosphate(1-) + ADP ⇌ ATP + pyridoxaminium(1+) | intracellular | 2.7.1.35 | Cp3995_1565 or MetaCyc_GJTM_1606_MONOMER | -
pyridoxamine-5'-phosphate phosphohydrolase | H2O + pyridoxamine 5'-phosphate(1-) ⇌ pyridoxaminium(1+) + phosphate | intracellular | 3.1.3.74 | Cp3995_1565 | -
ATP:pyridoxine 5'-phosphotransferase | H(+) + pyridoxine 5'-phosphate(2-) + ADP ⇌ ATP + pyridoxine | intracellular | 2.7.1.-, 2.7.1.35 | Cp3995_1565 | -
pyridoxine-5'-phosphate phosphohydrolase | H2O + pyridoxine 5'-phosphate(2-) ⇌ pyridoxine + phosphate | intracellular | 3.1.3.74 | Cp3995_1565 | -
R07406 | 2 H(+) + (2S)-2-amino-3-oxo-4-(phosphonatooxy)butanoate ⇌ 3-ammonio-2-oxopropyl phosphate(1-) + CO(2) | intracellular | 1.1.1.262 | - | -
pyridoxine 5'-phosphate synthase | H(+) + 2 H2O + pyridoxine 5'-phosphate(2-) + phosphate ⇌ 3-ammonio-2-oxopropyl phosphate(1-) + 1-deoxy-D-xylulose 5-phosphate(2-) | intracellular | 2.6.99.2 | - | -
Pyridoxine 5-phosphate:oxygen oxidoreductase | dioxygen + pyridoxine 5'-phosphate(2-) ⇌ pyridoxal 5'-phosphate + hydrogen peroxide | intracellular | 1.4.3.5 | - | -
Pyridoxal 5-phosphate synthase | H(+) + pyridoxal 5'-phosphate + 3 H2O + L-glutamate + phosphate ⇌ D-ribulose 5-phosphate(2-) + L-glutamine zwitterion + D-glyceraldehyde 3-phosphate | intracellular | 4.3.3.6 | Cp3995_0132 or Cp3995_0131 | -
ATP:pyridoxal 5'-phosphotransferase | H(+) + pyridoxal 5'-phosphate + ADP ⇌ ATP + pyridoxal | intracellular | 2.7.1.35 | Cp3995_1565 | -
pyridoxal-5'-phosphate phosphohydrolase | pyridoxal + phosphate ⇌ pyridoxal 5'-phosphate + H2O | intracellular | 3.1.3.74 | Cp3995_1565 | -
Pyridoxamine-5'-phosphate:oxygen oxidoreductase (deaminating) | H2O + pyridoxamine 5'-phosphate(1-) + dioxygen ⇌ NH4(+) + pyridoxal 5'-phosphate + hydrogen peroxide | intracellular | 1.4.3.5 | - | -
O-Phospho-4-hydroxy-L-threonine phospho-lyase (adding water) | H2O + 4-(phosphonooxy)-L-threonine ⇌ 4-hydroxy-L-threonine + phosphate | intracellular | 4.2.3.1 | Cp3995_1519 | -
O-Phospho-4-hydroxy-L-threonine:2-oxoglutarate aminotransferase | 2-oxoglutarate + 4-(phosphonooxy)-L-threonine ⇌ (R)-3-hydroxy-2-oxo-4-(phosphonatoooxy)butanoate + L-glutamate | intracellular | 2.6.1.52 | Cp3995_0613 or MetaCyc_GJTM_633_MONOMER | -
4-phospho-D-erythronate:NAD+ 2-oxidoreductase | H(+) + NADH(2-) + (R)-3-hydroxy-2-oxo-4-(phosphonatoooxy)butanoate ⇌ 4-O-phosphonato-D-erythronate(3-) + NAD(+) | intracellular | 1.1.1.290 | MetaCyc_GJTM_934_MONOMER | -
D-erythrose 4-phosphate:NAD+ oxidoreductase | H2O + D-erythrose 4-phosphate(2-) + NAD(+) ⇌ 2 H(+) + NADH(2-) + 4-O-phosphonato-D-erythronate(3-) | intracellular | 1.2.1.72 | MetaCyc_GJTM_1164_MONOMER | -
NAD-dependent threonine 4-phosphate dehydrogenase | 2 H(+) + NADH(2-) + (2S)-2-amino-3-oxo-4-(phosphonatooxy)butanoate ⇌ 4-(phosphonooxy)-L-threonine + NAD(+) | intracellular | 1.1.1.262 | - | -

Genes: Cp3995_0132, Cp3995_0131, Cp3995_1565, MetaCyc_GJTM_1606_MONOMER, Cp3995_1519, Cp3995_0613, MetaCyc_GJTM_633_MONOMER, MetaCyc_GJTM_934_MONOMER, MetaCyc_GJTM_1164_MONOMER

Subsystem: Vitamin B6 metabolism